One subsystem of The Consensus Genome-Scale Metabolic Model of Yeast (hongzhonglu/digital_cell_course), a genome-scale metabolic model of Saccharomyces cerevisiae S288C: 28 reactions and 1 gene.

- ADP [peroxisome] + ATP [cytoplasm] + H+ [peroxisome] -> ADP [cytoplasm] + ATP [peroxisome] + H+ [cytoplasm]. ADP/ATP transporter, encoded by ANT1.
- AMP [peroxisome] + ATP [cytoplasm] + H+ [peroxisome] -> AMP [cytoplasm] + ATP [peroxisome] + H+ [cytoplasm]. AMP/ATP transporter, encoded by ANT1.
- 4-hydroxy-2-oxoglutarate [cytoplasm] <-> 4-hydroxy-2-oxoglutarate [peroxisome]. 4-hydroxy-2-oxoglutarate transport, no gene assigned.
- O-acetylcarnitine [peroxisome] -> O-acetylcarnitine [cytoplasm]. acetylcarnitine transport, no gene assigned.
- 2-oxoglutarate [cytoplasm] <-> 2-oxoglutarate [peroxisome]. AKG transporter, peroxisome, no gene assigned.
- L-aspartate [cytoplasm] + L-glutamate [peroxisome] <-> L-aspartate [peroxisome] + L-glutamate [cytoplasm]. aspartate-glutamate transporter, no gene assigned.
- (R)-carnitine [cytoplasm] -> (R)-carnitine [peroxisome]. carnitine transport, no gene assigned.
- (R)-carnitine [cytoplasm] + O-acetylcarnitine [peroxisome] -> (R)-carnitine [peroxisome] + O-acetylcarnitine [cytoplasm]. carnitine-acetylcarnitine carrier, no gene assigned.
- carbon dioxide [cytoplasm] <-> carbon dioxide [peroxisome]. CO2 transport, no gene assigned.
- coenzyme A [peroxisome] <-> coenzyme A [cytoplasm]. coenzyme A transport, no gene assigned.
- diphosphate [cytoplasm] <-> diphosphate [peroxisome]. diphosphate transport, no gene assigned.
- octanoate [cytoplasm] <-> octanoate [peroxisome]. fatty acid transport, no gene assigned.
- glyoxylate [cytoplasm] <-> glyoxylate [peroxisome]. glyoxylate transport, no gene assigned.
- H+ [cytoplasm] <-> H+ [peroxisome]. H+ diffusion, no gene assigned.
- erythro-4-hydroxy-L-glutamic acid [cytoplasm] <-> erythro-4-hydroxy-L-glutamic acid [peroxisome]. L-erythro-4-hydroxyglutamate transport, no gene assigned.
- NMN [cytoplasm] <-> NMN [peroxisome]. NMN transport, no gene assigned.
- oxygen [cytoplasm] <-> oxygen [peroxisome]. O2 transport, no gene assigned.
- TRX1 disulphide [cytoplasm] <-> TRX1 disulphide [peroxisome]. oxidized thioredoxin transport, no gene assigned.
- TRX1 [cytoplasm] <-> TRX1 [peroxisome]. reduced thioredoxin transport, no gene assigned.
- L-tyrosine [cytoplasm] <-> L-tyrosine [peroxisome]. tyrosine transport, no gene assigned.
- H2O [cytoplasm] <-> H2O [peroxisome]. water diffusion, no gene assigned.
- butyrate [cytoplasm] <-> butyrate [peroxisome]. butyrate (n-C4:0) transport, cytoplasm-peroxisome, no gene assigned.
- hexanoate [cytoplasm] <-> hexanoate [peroxisome]. hexanoate (n-C6:0) transport, cytoplasm-peroxisome, no gene assigned.
- 3-(4-hydroxyphenyl)pyruvate [cytoplasm] + H+ [cytoplasm] <-> 3-(4-hydroxyphenyl)pyruvate [peroxisome] + H+ [peroxisome]. 3-(4-hydroxyphenyl)pyruvate transport, no gene assigned. added after Gapfilling (PR #185); seed:rxn09802; unknown transporter
- propionate [peroxisome] <-> propionate [cytoplasm]. propionate transport, cytosol, no gene assigned. added for FA ester pathways (PR #190)
- citrate [cytoplasm] + isocitrate [peroxisome] <-> citrate [peroxisome] + isocitrate [cytoplasm]. citrate/isocitrate antiport, no gene assigned.
- (S)-malate [cytoplasm] + citrate [peroxisome] <-> (S)-malate [peroxisome] + citrate [cytoplasm]. citrate/malate antiport, no gene assigned.
- (S)-malate [peroxisome] + oxaloacetate [cytoplasm] <-> (S)-malate [cytoplasm] + oxaloacetate [peroxisome]. malate/oxaloacetate shuttle, no gene assigned.

Subsystem: Transport [c, p]